One subsystem of AGORA2 Blautia nov ERR2230071, a genome-scale metabolic model of Blautia nov ERR2230071, version 2.01: 8 reactions and 7 genes.

- apoprotein + CoA => acyl carrier protein + H+ + adenosine 3,5-bismonophosphate(4-) in the cytosol. acyl-carrier protein synthase (EC 2.7.8.7), no gene assigned.
- 2-Dehydropantoate + H+ + NADPH <=> NADP+ + (R)-Pantoate in the cytosol. 2 dehydropantoate 2 reductase (EC 1.1.1.169), encoded by ERR2230071.contigs.RAST.CDS.2773 or (ERR2230071.contigs.RAST.CDS.2365 or ERR2230071.contigs.RAST.CDS.2939).
- ATP + (R)-Pantothenate => D-4-Phosphopantothenate + ADP + H+ in the cytosol. Pantothenate Kinase (EC 2.7.1.33), encoded by ERR2230071.contigs.RAST.CDS.2187.
- D-4-Phosphopantothenate + ATP + L-cysteine => N-((R)-4-Phosphopantothenoyl)-L-cysteine + AMP + H+ + Diphosphate in the cytosol. Phosphopantothenate-Cysteine Ligase (EC 6.3.2.-, 6.3.2.5), encoded by ERR2230071.contigs.RAST.CDS.2185.
- N-((R)-4-Phosphopantothenoyl)-L-cysteine + H+ => CO2 + Pantetheine 4-phosphate in the cytosol. Phosphopantothenoylcysteine Decarboxylase (EC 4.1.1.36), encoded by ERR2230071.contigs.RAST.CDS.2185 and ERR2230071.contigs.RAST.CDS.2185.
- ATP + H+ + Pantetheine 4-phosphate => Dephospho-CoA + Diphosphate in the cytosol. Phosphopantetheine Adenylyltransferase (Ec 2.7.7.3), encoded by ERR2230071.contigs.RAST.CDS.3473.
- ATP + Dephospho-CoA => ADP + CoA + H+ in the cytosol. Dephospho Coenzyme A Kinase (EC 2.7.1.24), encoded by ERR2230071.contigs.RAST.CDS.2224.
- D-4-Phosphopantothenate + CTP + L-cysteine => N-((R)-4-Phosphopantothenoyl)-L-cysteine + CMP + H+ + Diphosphate in the cytosol. (R)-4-Phosphopantothenate:L-Cysteine Ligase Ec:6.3.2.5, encoded by ERR2230071.contigs.RAST.CDS.2185.

Subsystem: CoA synthesis